Pathway: Fatty acid metabolism - Yersinia similis
KEGG pathway ysi01212
Organism: Yersinia similis (Prokaryotes > Bacteria > Enterobacteria > Yersinia)
The steps and any description are KEGG's general ones. This genome's genes are matched to them by orthology.
Class: Pathway map

Fatty acid biosynthesis, elongation (module M00083, complete in this genome)
1. Acetyl-[acyl-carrier protein] + Malonyl-[acyl-carrier protein] => Acetoacetyl-[acp]. Acetyl-[acyl-carrier protein] + Malonyl-[acyl-carrier protein] <=> Acetoacetyl-[acp] + CO2 + Acyl-carrier protein (R04355, EC 2.3.1.179, 2.3.1.41). Catalysed by 3-oxoacyl-[acyl-carrier-protein] synthase I: BF17_16825, BF17_22590; 3-oxoacyl-[acyl-carrier-protein] synthase II: BF17_16355, BF17_21735.
2. Acetoacetyl-[acp] => (3R)-3-Hydroxybutanoyl-[acyl-carrier protein]. (3R)-3-Hydroxybutanoyl-[acyl-carrier protein] + NADP+ <=> Acetoacetyl-[acp] + NADPH + H+ (R04533, EC 1.1.1.100). Catalysed by 3-oxoacyl-[acyl-carrier protein] reductase: BF17_16830, fabG (BF17_21745).
3. (3R)-3-Hydroxybutanoyl-[acyl-carrier protein] => But-2-enoyl-[acyl-carrier protein]. (3R)-3-Hydroxybutanoyl-[acyl-carrier protein] <=> But-2-enoyl-[acyl-carrier protein] + H2O (R04428, EC 4.2.1.59). Catalysed by 3-hydroxyacyl-[acyl-carrier protein] dehydratase / trans-2-decenoyl-[acyl-carrier protein] isomerase: BF17_16365; 3-hydroxyacyl-[acyl-carrier-protein] dehydratase: BF17_01440, BF17_16820.
4. But-2-enoyl-[acyl-carrier protein] => Butyryl-[acp]. Butyryl-[acp] + NAD+ <=> But-2-enoyl-[acyl-carrier protein] + NADH + H+ (R04429, EC 1.3.1.9). Catalysed by enoyl-[acyl-carrier protein] reductase / trans-2-enoyl-CoA reductase (NAD+): BF17_07690.
5. Butyryl-[acp] + Malonyl-[acyl-carrier protein] => 3-Oxohexanoyl-[acp]. Butyryl-[acp] + Malonyl-[acyl-carrier protein] <=> 3-Oxohexanoyl-[acp] + CO2 + Acyl-carrier protein (R04952, EC 2.3.1.179, 2.3.1.41). Catalysed by 3-oxoacyl-[acyl-carrier-protein] synthase I: BF17_16825, BF17_22590; 3-oxoacyl-[acyl-carrier-protein] synthase II: BF17_16355, BF17_21735.
6. 3-Oxohexanoyl-[acp] => (3R)-3-Hydroxyhexanoyl-[acyl-carrier protein]. (3R)-3-Hydroxyhexanoyl-[acyl-carrier protein] + NADP+ <=> 3-Oxohexanoyl-[acp] + NADPH + H+ (R04953, EC 1.1.1.100). Catalysed by 3-oxoacyl-[acyl-carrier protein] reductase: BF17_16830, fabG.
7. (3R)-3-Hydroxyhexanoyl-[acyl-carrier protein] => trans-Hex-2-enoyl-[acp]. (3R)-3-Hydroxyhexanoyl-[acyl-carrier protein] <=> trans-Hex-2-enoyl-[acp] + H2O (R04954, EC 4.2.1.59). Catalysed by 3-hydroxyacyl-[acyl-carrier protein] dehydratase / trans-2-decenoyl-[acyl-carrier protein] isomerase: BF17_16365; 3-hydroxyacyl-[acyl-carrier-protein] dehydratase: BF17_01440, BF17_16820.
8. trans-Hex-2-enoyl-[acp] => Hexanoyl-[acp]. Hexanoyl-[acp] + NAD+ <=> trans-Hex-2-enoyl-[acp] + NADH + H+ (R04955, EC 1.3.1.9). Catalysed by enoyl-[acyl-carrier protein] reductase / trans-2-enoyl-CoA reductase (NAD+): BF17_07690.
9. Hexanoyl-[acp] + Malonyl-[acyl-carrier protein] => 3-Oxooctanoyl-[acp]. Hexanoyl-[acp] + Malonyl-[acyl-carrier protein] <=> 3-Oxooctanoyl-[acp] + CO2 + Acyl-carrier protein (R04957, EC 2.3.1.179, 2.3.1.41). Catalysed by 3-oxoacyl-[acyl-carrier-protein] synthase I: BF17_16825, BF17_22590; 3-oxoacyl-[acyl-carrier-protein] synthase II: BF17_16355, BF17_21735.
10. 3-Oxooctanoyl-[acp] => (3R)-3-Hydroxyoctanoyl-[acyl-carrier protein]. (3R)-3-Hydroxyoctanoyl-[acyl-carrier protein] + NADP+ <=> 3-Oxooctanoyl-[acp] + NADPH + H+ (R04536, EC 1.1.1.100). Catalysed by 3-oxoacyl-[acyl-carrier protein] reductase: BF17_16830, fabG.
11. (3R)-3-Hydroxyoctanoyl-[acyl-carrier protein] => trans-Oct-2-enoyl-[acp]. (3R)-3-Hydroxyoctanoyl-[acyl-carrier protein] <=> trans-Oct-2-enoyl-[acp] + H2O (R04537, EC 4.2.1.59). Catalysed by 3-hydroxyacyl-[acyl-carrier protein] dehydratase / trans-2-decenoyl-[acyl-carrier protein] isomerase: BF17_16365; 3-hydroxyacyl-[acyl-carrier-protein] dehydratase: BF17_01440, BF17_16820.
12. trans-Oct-2-enoyl-[acp] => Octanoyl-[acp]. Octanoyl-[acp] + NAD+ <=> trans-Oct-2-enoyl-[acp] + NADH + H+ (R04958, EC 1.3.1.9). Catalysed by enoyl-[acyl-carrier protein] reductase / trans-2-enoyl-CoA reductase (NAD+): BF17_07690.
13. Octanoyl-[acp] + Malonyl-[acyl-carrier protein] => 3-Oxodecanoyl-[acp]. Octanoyl-[acp] + Malonyl-[acyl-carrier protein] <=> 3-Oxodecanoyl-[acp] + CO2 + Acyl-carrier protein (R04960, EC 2.3.1.179, 2.3.1.41). Catalysed by 3-oxoacyl-[acyl-carrier-protein] synthase I: BF17_16825, BF17_22590; 3-oxoacyl-[acyl-carrier-protein] synthase II: BF17_16355, BF17_21735.
14. 3-Oxodecanoyl-[acp] => (3R)-3-Hydroxydecanoyl-[acyl-carrier protein]. (3R)-3-Hydroxydecanoyl-[acyl-carrier protein] + NADP+ <=> 3-Oxodecanoyl-[acp] + NADPH (R04534, EC 1.1.1.100). Catalysed by 3-oxoacyl-[acyl-carrier protein] reductase: BF17_16830, fabG.
15. (3R)-3-Hydroxydecanoyl-[acyl-carrier protein] => trans-Dec-2-enoyl-[acp]. (3R)-3-Hydroxydecanoyl-[acyl-carrier protein] <=> trans-Dec-2-enoyl-[acp] + H2O (R04535, EC 4.2.1.59). Catalysed by 3-hydroxyacyl-[acyl-carrier protein] dehydratase / trans-2-decenoyl-[acyl-carrier protein] isomerase: BF17_16365; 3-hydroxyacyl-[acyl-carrier-protein] dehydratase: BF17_01440, BF17_16820.
16. trans-Dec-2-enoyl-[acp] => Decanoyl-[acp]. Decanoyl-[acp] + NAD+ <=> trans-Dec-2-enoyl-[acp] + NADH + H+ (R04961, EC 1.3.1.9). Catalysed by enoyl-[acyl-carrier protein] reductase / trans-2-enoyl-CoA reductase (NAD+): BF17_07690.
17. Decanoyl-[acp] + Malonyl-[acyl-carrier protein] => 3-Oxododecanoyl-[acp]. Decanoyl-[acp] + Malonyl-[acyl-carrier protein] <=> 3-Oxododecanoyl-[acp] + CO2 + Acyl-carrier protein (R04963, EC 2.3.1.179, 2.3.1.41). Catalysed by 3-oxoacyl-[acyl-carrier-protein] synthase I: BF17_16825, BF17_22590; 3-oxoacyl-[acyl-carrier-protein] synthase II: BF17_16355, BF17_21735.
18. 3-Oxododecanoyl-[acp] => (3R)-3-Hydroxydodecanoyl-[acyl-carrier protein]. (3R)-3-Hydroxydodecanoyl-[acyl-carrier protein] + NADP+ <=> 3-Oxododecanoyl-[acp] + NADPH + H+ (R04964, EC 1.1.1.100). Catalysed by 3-oxoacyl-[acyl-carrier protein] reductase: BF17_16830, fabG.
19. (3R)-3-Hydroxydodecanoyl-[acyl-carrier protein] => trans-Dodec-2-enoyl-[acp]. (3R)-3-Hydroxydodecanoyl-[acyl-carrier protein] <=> trans-Dodec-2-enoyl-[acp] + H2O (R04965, EC 4.2.1.59). Catalysed by 3-hydroxyacyl-[acyl-carrier protein] dehydratase / trans-2-decenoyl-[acyl-carrier protein] isomerase: BF17_16365; 3-hydroxyacyl-[acyl-carrier-protein] dehydratase: BF17_01440, BF17_16820.
20. trans-Dodec-2-enoyl-[acp] => Dodecanoyl-[acyl-carrier protein]. Dodecanoyl-[acyl-carrier protein] + NAD+ <=> trans-Dodec-2-enoyl-[acp] + NADH + H+ (R04724, EC 1.3.1.9). Catalysed by enoyl-[acyl-carrier protein] reductase / trans-2-enoyl-CoA reductase (NAD+): BF17_07690.
21. Dodecanoyl-[acyl-carrier protein] + Malonyl-[acyl-carrier protein] => 3-Oxotetradecanoyl-[acp]. Dodecanoyl-[acyl-carrier protein] + Malonyl-[acyl-carrier protein] <=> 3-Oxotetradecanoyl-[acp] + CO2 + Acyl-carrier protein (R04726, EC 2.3.1.179, 2.3.1.41). Catalysed by 3-oxoacyl-[acyl-carrier-protein] synthase I: BF17_16825, BF17_22590; 3-oxoacyl-[acyl-carrier-protein] synthase II: BF17_16355, BF17_21735.
22. 3-Oxotetradecanoyl-[acp] => (3R)-3-Hydroxytetradecanoyl-[acyl-carrier protein]. (3R)-3-Hydroxytetradecanoyl-[acyl-carrier protein] + NADP+ <=> 3-Oxotetradecanoyl-[acp] + NADPH + H+ (R04566, EC 1.1.1.100). Catalysed by 3-oxoacyl-[acyl-carrier protein] reductase: BF17_16830, fabG.
23. (3R)-3-Hydroxytetradecanoyl-[acyl-carrier protein] => trans-Tetradec-2-enoyl-[acp]. (3R)-3-Hydroxytetradecanoyl-[acyl-carrier protein] <=> trans-Tetradec-2-enoyl-[acp] + H2O (R04568, EC 4.2.1.59). Catalysed by 3-hydroxyacyl-[acyl-carrier protein] dehydratase / trans-2-decenoyl-[acyl-carrier protein] isomerase: BF17_16365; 3-hydroxyacyl-[acyl-carrier-protein] dehydratase: BF17_01440, BF17_16820.
24. trans-Tetradec-2-enoyl-[acp] => Tetradecanoyl-[acp]. Tetradecanoyl-[acp] + NAD+ <=> trans-Tetradec-2-enoyl-[acp] + NADH + H+ (R04966, EC 1.3.1.9). Catalysed by enoyl-[acyl-carrier protein] reductase / trans-2-enoyl-CoA reductase (NAD+): BF17_07690.
25. Tetradecanoyl-[acp] + Malonyl-[acyl-carrier protein] => 3-Oxohexadecanoyl-[acp]. Tetradecanoyl-[acp] + Malonyl-[acyl-carrier protein] <=> 3-Oxohexadecanoyl-[acp] + CO2 + Acyl-carrier protein (R04968, EC 2.3.1.179, 2.3.1.41). Catalysed by 3-oxoacyl-[acyl-carrier-protein] synthase I: BF17_16825, BF17_22590; 3-oxoacyl-[acyl-carrier-protein] synthase II: BF17_16355, BF17_21735.
26. 3-Oxohexadecanoyl-[acp] => (3R)-3-Hydroxypalmitoyl-[acyl-carrier protein]. (3R)-3-Hydroxypalmitoyl-[acyl-carrier protein] + NADP+ <=> 3-Oxohexadecanoyl-[acp] + NADPH + H+ (R04543, EC 1.1.1.100). Catalysed by 3-oxoacyl-[acyl-carrier protein] reductase: BF17_16830, fabG.
27. (3R)-3-Hydroxypalmitoyl-[acyl-carrier protein] => trans-Hexadec-2-enoyl-[acp]. (3R)-3-Hydroxypalmitoyl-[acyl-carrier protein] <=> trans-Hexadec-2-enoyl-[acp] + H2O (R04544, EC 4.2.1.59). Catalysed by 3-hydroxyacyl-[acyl-carrier protein] dehydratase / trans-2-decenoyl-[acyl-carrier protein] isomerase: BF17_16365; 3-hydroxyacyl-[acyl-carrier-protein] dehydratase: BF17_01440, BF17_16820.
28. trans-Hexadec-2-enoyl-[acp] => Hexadecanoyl-[acp]. Hexadecanoyl-[acp] + NAD+ <=> trans-Hexadec-2-enoyl-[acp] + NADH + H+ (R04969, EC 1.3.1.9). Catalysed by enoyl-[acyl-carrier protein] reductase / trans-2-enoyl-CoA reductase (NAD+): BF17_07690.

beta-Oxidation (module M00087, complete in this genome)
1. Palmitoyl-CoA => trans-Hexadec-2-enoyl-CoA. Palmitoyl-CoA + FAD <=> trans-Hexadec-2-enoyl-CoA + FADH2 (R01279, EC 1.3.99.-). Catalysed by acyl-CoA dehydrogenase: fadE (BF17_12810).
2. trans-Hexadec-2-enoyl-CoA <=> (S)-3-Hydroxyhexadecanoyl-CoA. (S)-3-Hydroxyhexadecanoyl-CoA <=> trans-Hexadec-2-enoyl-CoA + H2O (R04738, EC 4.2.1.17). Catalysed by 3-hydroxyacyl-CoA dehydrogenase / enoyl-CoA hydratase / 3-hydroxybutyryl-CoA epimerase / enoyl-CoA isomerase: fadB (BF17_09385).
3. (S)-3-Hydroxyhexadecanoyl-CoA <=> 3-Oxopalmitoyl-CoA. (S)-3-Hydroxyhexadecanoyl-CoA + NAD+ <=> 3-Oxopalmitoyl-CoA + NADH + H+ (R04737, EC 1.1.1.35). Catalysed by 3-hydroxyacyl-CoA dehydrogenase / enoyl-CoA hydratase / 3-hydroxybutyryl-CoA epimerase / enoyl-CoA isomerase: fadB.
4. 3-Oxopalmitoyl-CoA <=> Tetradecanoyl-CoA + Acetyl-CoA. Tetradecanoyl-CoA + Acetyl-CoA <=> CoA + 3-Oxopalmitoyl-CoA (R03991, EC 2.3.1.16). Catalysed by acetyl-CoA acyltransferase: fadA (BF17_09380), BF17_22655.
5. Tetradecanoyl-CoA => trans-Tetradec-2-enoyl-CoA. Tetradecanoyl-CoA + FAD <=> trans-Tetradec-2-enoyl-CoA + FADH2 (R03990, EC 1.3.99.-). Catalysed by acyl-CoA dehydrogenase: fadE.
6. trans-Tetradec-2-enoyl-CoA <=> (S)-3-Hydroxytetradecanoyl-CoA. (S)-3-Hydroxytetradecanoyl-CoA <=> trans-Tetradec-2-enoyl-CoA + H2O (R04740, EC 4.2.1.17). Catalysed by 3-hydroxyacyl-CoA dehydrogenase / enoyl-CoA hydratase / 3-hydroxybutyryl-CoA epimerase / enoyl-CoA isomerase: fadB.
7. (S)-3-Hydroxytetradecanoyl-CoA <=> 3-Oxotetradecanoyl-CoA. (S)-3-Hydroxytetradecanoyl-CoA + NAD+ <=> 3-Oxotetradecanoyl-CoA + NADH (R04739, EC 1.1.1.35). Catalysed by 3-hydroxyacyl-CoA dehydrogenase / enoyl-CoA hydratase / 3-hydroxybutyryl-CoA epimerase / enoyl-CoA isomerase: fadB.
8. 3-Oxotetradecanoyl-CoA <=> Lauroyl-CoA + Acetyl-CoA. Lauroyl-CoA + Acetyl-CoA <=> CoA + 3-Oxotetradecanoyl-CoA (R03858, EC 2.3.1.16). Catalysed by acetyl-CoA acyltransferase: fadA, BF17_22655.
9. Lauroyl-CoA => 2-trans-Dodecenoyl-CoA. Lauroyl-CoA + FAD <=> 2-trans-Dodecenoyl-CoA + FADH2 (R03857, EC 1.3.99.-). Catalysed by acyl-CoA dehydrogenase: fadE.
10. 2-trans-Dodecenoyl-CoA <=> (S)-3-Hydroxydodecanoyl-CoA. (S)-3-Hydroxydodecanoyl-CoA <=> 2-trans-Dodecenoyl-CoA + H2O (R04170, EC 4.2.1.17). Catalysed by 3-hydroxyacyl-CoA dehydrogenase / enoyl-CoA hydratase / 3-hydroxybutyryl-CoA epimerase / enoyl-CoA isomerase: fadB.
11. (S)-3-Hydroxydodecanoyl-CoA <=> 3-Oxododecanoyl-CoA. (S)-3-Hydroxydodecanoyl-CoA + NAD+ <=> 3-Oxododecanoyl-CoA + NADH + H+ (R04741, EC 1.1.1.35). Catalysed by 3-hydroxyacyl-CoA dehydrogenase / enoyl-CoA hydratase / 3-hydroxybutyryl-CoA epimerase / enoyl-CoA isomerase: fadB.
12. 3-Oxododecanoyl-CoA <=> Decanoyl-CoA + Acetyl-CoA. Decanoyl-CoA + Acetyl-CoA <=> CoA + 3-Oxododecanoyl-CoA (R04742, EC 2.3.1.16). Catalysed by acetyl-CoA acyltransferase: fadA, BF17_22655.
13. Decanoyl-CoA => trans-Dec-2-enoyl-CoA. Decanoyl-CoA + FAD <=> trans-Dec-2-enoyl-CoA + FADH2 (R04754, EC 1.3.99.-). Catalysed by acyl-CoA dehydrogenase: fadE.
14. trans-Dec-2-enoyl-CoA <=> (S)-Hydroxydecanoyl-CoA. (S)-Hydroxydecanoyl-CoA <=> trans-Dec-2-enoyl-CoA + H2O (R04744, EC 4.2.1.17). Catalysed by 3-hydroxyacyl-CoA dehydrogenase / enoyl-CoA hydratase / 3-hydroxybutyryl-CoA epimerase / enoyl-CoA isomerase: fadB.
15. (S)-Hydroxydecanoyl-CoA <=> 3-Oxodecanoyl-CoA. Reaction R04743. No gene is listed for this step.
16. 3-Oxodecanoyl-CoA <=> Octanoyl-CoA + Acetyl-CoA. Octanoyl-CoA + Acetyl-CoA <=> CoA + 3-Oxodecanoyl-CoA (R03778, EC 2.3.1.16). Catalysed by acetyl-CoA acyltransferase: fadA, BF17_22655.
17. Octanoyl-CoA => trans-Oct-2-enoyl-CoA. Octanoyl-CoA + FAD <=> trans-Oct-2-enoyl-CoA + FADH2 (R03777, EC 1.3.99.-). Catalysed by acyl-CoA dehydrogenase: fadE.
18. trans-Oct-2-enoyl-CoA <=> (S)-3-Hydroxyoctanoyl-CoA. (S)-3-Hydroxyoctanoyl-CoA <=> trans-Oct-2-enoyl-CoA + H2O (R04746, EC 4.2.1.17). Catalysed by 3-hydroxyacyl-CoA dehydrogenase / enoyl-CoA hydratase / 3-hydroxybutyryl-CoA epimerase / enoyl-CoA isomerase: fadB.
19. (S)-3-Hydroxyoctanoyl-CoA <=> 3-Oxooctanoyl-CoA. (S)-3-Hydroxyoctanoyl-CoA + NAD+ <=> 3-Oxooctanoyl-CoA + NADH + H+ (R04745, EC 1.1.1.35). Catalysed by 3-hydroxyacyl-CoA dehydrogenase / enoyl-CoA hydratase / 3-hydroxybutyryl-CoA epimerase / enoyl-CoA isomerase: fadB.
20. 3-Oxooctanoyl-CoA <=> Hexanoyl-CoA + Acetyl-CoA. Hexanoyl-CoA + Acetyl-CoA <=> CoA + 3-Oxooctanoyl-CoA (R04747, EC 2.3.1.16). Catalysed by acetyl-CoA acyltransferase: fadA, BF17_22655.
21. Hexanoyl-CoA => trans-Hex-2-enoyl-CoA. Hexanoyl-CoA + FAD <=> trans-Hex-2-enoyl-CoA + FADH2 (R04751, EC 1.3.99.-). Catalysed by acyl-CoA dehydrogenase: fadE.
22. trans-Hex-2-enoyl-CoA <=> (S)-Hydroxyhexanoyl-CoA. (S)-Hydroxyhexanoyl-CoA <=> trans-Hex-2-enoyl-CoA + H2O (R04749, EC 4.2.1.17). Catalysed by 3-hydroxyacyl-CoA dehydrogenase / enoyl-CoA hydratase / 3-hydroxybutyryl-CoA epimerase / enoyl-CoA isomerase: fadB.
23. (S)-Hydroxyhexanoyl-CoA <=> 3-Oxohexanoyl-CoA. (S)-Hydroxyhexanoyl-CoA + NAD+ <=> 3-Oxohexanoyl-CoA + NADH + H+ (R04748, EC 1.1.1.35). Catalysed by 3-hydroxyacyl-CoA dehydrogenase / enoyl-CoA hydratase / 3-hydroxybutyryl-CoA epimerase / enoyl-CoA isomerase: fadB.
24. 3-Oxohexanoyl-CoA <=> Butanoyl-CoA + Acetyl-CoA. Acetyl-CoA + Butanoyl-CoA <=> CoA + 3-Oxohexanoyl-CoA (R01177, EC 2.3.1.16). Catalysed by acetyl-CoA acyltransferase: fadA, BF17_22655.
25. Butanoyl-CoA <=> Crotonoyl-CoA. Butanoyl-CoA + FAD <=> FADH2 + Crotonoyl-CoA (R01175, EC 1.3.99.-). Catalysed by acyl-CoA dehydrogenase: fadE.
26. Crotonoyl-CoA <=> (S)-3-Hydroxybutanoyl-CoA. (S)-3-Hydroxybutanoyl-CoA <=> Crotonoyl-CoA + H2O (R03026, EC 4.2.1.17). Catalysed by 3-hydroxyacyl-CoA dehydrogenase / enoyl-CoA hydratase / 3-hydroxybutyryl-CoA epimerase / enoyl-CoA isomerase: fadB.
27. (S)-3-Hydroxybutanoyl-CoA <=> Acetoacetyl-CoA. (S)-3-Hydroxybutanoyl-CoA + NAD+ <=> Acetoacetyl-CoA + NADH + H+ (R01975, EC 1.1.1.35). Catalysed by 3-hydroxyacyl-CoA dehydrogenase / enoyl-CoA hydratase / 3-hydroxybutyryl-CoA epimerase / enoyl-CoA isomerase: fadB.
28. Acetoacetyl-CoA <=> Acetyl-CoA. 2 Acetyl-CoA <=> CoA + Acetoacetyl-CoA (R00238, EC 2.3.1.16). Catalysed by acetyl-CoA acyltransferase: fadA, BF17_22655.

Fatty acid biosynthesis, initiation (module M00082, complete in this genome)
1. Acetyl-CoA => Malonyl-CoA. ATP + Acetyl-CoA + HCO3- <=> ADP + Orthophosphate + Malonyl-CoA (R00742, EC 6.4.1.2). Catalysed by acetyl-CoA carboxylase, biotin carboxylase subunit: BF17_05465; acetyl-CoA carboxylase carboxyl transferase subunit alpha: BF17_01415; acetyl-CoA carboxylase carboxyl transferase subunit beta: BF17_22535; acetyl-CoA carboxylase biotin carboxyl carrier protein: BF17_05460.
2. Malonyl-CoA => Malonyl-[acyl-carrier protein]. Malonyl-CoA + Acyl-carrier protein <=> CoA + Malonyl-[acyl-carrier protein] (R01626, EC 2.3.1.39). Catalysed by [acyl-carrier-protein] S-malonyltransferase: BF17_16865, BF17_21750.
3. From the substrate of step 1: Acetyl-CoA => Acetyl-[acyl-carrier protein]. Reaction R01624. No gene is listed for this step.
4. Acetyl-[acyl-carrier protein] + Malonyl-[acyl-carrier protein] => Acetoacetyl-[acp]. Reaction R04355 (BF17_16825, BF17_22590, BF17_16355, BF17_21735), as in step 1 of module M00083.
Alternative to steps 3-4: Acetyl-CoA + Malonyl-[acyl-carrier protein] => Acetoacetyl-[acp]. Acetyl-CoA + Malonyl-[acyl-carrier protein] <=> Acetoacetyl-[acp] + CoA + CO2 (R10707, EC 2.3.1.180). Catalysed by 3-oxoacyl-[acyl-carrier-protein] synthase III: BF17_21755.

Further reactions
Hexadecanoic acid => Palmitoyl-CoA. ATP + Hexadecanoic acid + CoA <=> AMP + Palmitoyl-CoA + Diphosphate (R01280, EC 6.2.1.3). Catalysed by long-chain-fatty-acid---CoA ligase: BF17_11660, BF17_19320.
Hexadecanoyl-[acp] => 3-Oxostearoyl-[acp]. Hexadecanoyl-[acp] + Malonyl-[acyl-carrier protein] <=> 3-Oxostearoyl-[acp] + Acyl-carrier protein + CO2 (R07762, EC 2.3.1.179, 2.3.1.41). Catalysed by 3-oxoacyl-[acyl-carrier-protein] synthase I: BF17_16825, BF17_22590; 3-oxoacyl-[acyl-carrier-protein] synthase II: BF17_16355, BF17_21735.
3-Oxostearoyl-[acp] => (3R)-3-Hydroxyoctadecanoyl-[acyl-carrier protein]. 3-Oxostearoyl-[acp] + NADPH + H+ <=> (3R)-3-Hydroxyoctadecanoyl-[acyl-carrier protein] + NADP+ (R07763, EC 1.1.1.100). Catalysed by 3-oxoacyl-[acyl-carrier protein] reductase: BF17_16830, fabG.
(3R)-3-Hydroxyoctadecanoyl-[acyl-carrier protein] => (2E)-Octadecenoyl-[acp]. (3R)-3-Hydroxyoctadecanoyl-[acyl-carrier protein] <=> (2E)-Octadecenoyl-[acp] + H2O (R07764, EC 2.3.1.-, 4.2.1.-). Catalysed by 3-hydroxyacyl-[acyl-carrier-protein] dehydratase: BF17_01440, BF17_16820.

Modules complete in this genome
beta-Oxidation, acyl-CoA synthesis (M00086)
Fatty acid biosynthesis, initiation (M00082)
Fatty acid biosynthesis, elongation (M00083)
beta-Oxidation (M00087)
